Agrobacterium_tumefaciens_str._C58_SEED_model (yw595/SEED): Histidine Biosynthesis
Organism: Agrobacterium fabrum str. C58
8 reactions and 10 genes.

- NAD + L-Histidinol <=> NADH + H+ + L-Histidinal in the cytosol. L-Histidinol:NAD+ oxidoreductase (EC 1.1.1.23), encoded by peg.1451.
- H2O + NAD + L-Histidinal <=> NADH + 2 H+ + L-Histidine in the cytosol. L-Histidinal:NAD+ oxidoreductase (EC 1.1.1.23), encoded by peg.1451.
- 2-Oxoglutarate + L-histidinol-phosphate <=> L-Glutamate + imidazole acetol-phosphate in the cytosol. 5-Amino-2-oxopentanoate:2-oxoglutarate aminotransferase (EC 2.6.1.9), encoded by (peg.1601) or (peg.4184).
- ATP + PRPP => PPi + Phosphoribosyl-ATP in the cytosol. 1-(5-Phospho-D-ribosyl)-ATP:pyrophosphate phosphoribosyl-transferase (EC 2.4.2.17), encoded by peg.1042 and peg.1043.
- H2O + Phosphoribosyl-ATP => PPi + Phosphoribosyl-AMP in the cytosol. Phosphoribosyl-ATP pyrophosphohydrolase (EC 3.6.1.31), encoded by peg.112 and peg.648.
- H2O + Phosphoribosyl-AMP <=> phosphoribosylformiminoaicar-phosphate in the cytosol. 1-(5-phospho-D-ribosyl)-AMP 1,6-hydrolase (EC 3.5.4.19), encoded by peg.112 and peg.648.
- L-Glutamine + phosphoribulosylformimino-AICAR-phosphate => L-Glutamate + H+ + D-erythro-imidazol-glycerol-phosphate + AICAR in the cytosol. Imidazole-glycerol-3-phosphate synthase (EC 2.4.2.-, 4.1.3.-, 4.3.2.10), encoded by peg.649 and peg.651.
- D-erythro-imidazol-glycerol-phosphate => H2O + imidazole acetol-phosphate in the cytosol. D-erythro-1-(Imidazol-4-yl)glycerol 3-phosphate hydro-lyase (EC 4.2.1.19), encoded by peg.653.

Genes: peg.1451, peg.112, peg.648, peg.653, peg.1601, peg.4184, peg.1042, peg.1043, peg.649, peg.651